One subsystem of EMBL GEMs endosymbiont of Bathymodiolus septemdierum str Myojin knoll Myojin Knoll, a genome-scale metabolic model of endosymbiont of Bathymodiolus septemdierum str Myojin knoll Myojin Knoll: 3 reactions and 4 genes.
The model file names no subsystems; reactions are grouped by the subsystem or pathway that their identifiers have in BiGG, VMH, KEGG or MetaCyc, so a group may be only a fragment of its pathway.

reaction | equation | compartment | EC | gene rule | PMID
Glycolate oxidase | Glycolate + O2 -> Glyoxylate + Hydrogen peroxide | cytosol | 1.1.3.15 | WP_066045087.1 and WP_066045094.1 and WP_066045097.1 | -
Glyoxylate oxidase | Glyoxylate + H2O + NAD+ -> 2 H+ + NADH + Oxalate | cytosol | - | WP_066043647.1 | -
Serine-glyoxilate aminotransferase | Glyoxylate + L-Serine <-> Glycine + Hydroxypyruvate | cytosol | 2.6.1.45 | - | -

Genes: WP_066043647.1, WP_066045087.1, WP_066045094.1, WP_066045097.1

Subsystem: Glyoxylate and dicarboxylate metabolism